One subsystem of Path2Models BMID000000142488, a genome-scale metabolic model of Thioalkalivibrio nitratireducens (strain DSM 14787 / UNIQEM 213 / ALEN2): 5 reactions and 5 genes.
The model assigns no subsystems; reactions are grouped by the KEGG pathway of their KEGG reaction, so a group may be only a fragment of its pathway. Arrows are two-way because the pipeline did not curate directions.

1. (S)-3-Hydroxybutanoyl-CoA hydro-lyase, EC 4.2.1.-, 4.2.1.116, 4.2.1.17, 4.2.1.55
   H2O + crotonoyl-CoA(4-) <-> (S)-3-hydroxybutanoyl-CoA(4-)  (intracellular)
   Genes: TVNIR_1036

2. (S)-3-Hydroxybutanoyl-CoA:NAD+ oxidoreductase, EC 1.1.1.157, 1.1.1.211, 1.1.1.35
   H(+) + NADH(2-) + acetoacetyl-CoA(4-) <-> (S)-3-hydroxybutanoyl-CoA(4-) + NAD(+)  (intracellular)
   Genes: TVNIR_1036

3. 2-oxoadipate dehydrogenase complex, EC 1.2.1.52, 1.2.4.2, 1.8.1.4, 2.3.1.61
   CoA + 2-oxoadipate(2-) + NAD(+) <-> NADH(2-) + CO(2) + glutaryl-CoA(5-)  (intracellular)
   Genes: TVNIR_3784

4. Acetyl-CoA:acetyl-CoA C-acetyltransferase, EC 2.3.1.16, 2.3.1.9
   CoA + acetoacetyl-CoA(4-) <-> 2 acetyl-CoA(4-)  (intracellular)
   Genes: TVNIR_1035 or TVNIR_1242

5. R02670, EC 1.11.1.21, 1.11.1.6
   2 H(+) + 2 hydrogen peroxide + 2 superoxide + Cinnavalininate <-> 2 3-hydroxyanthranilate + 4 dioxygen  (intracellular)
   Genes: TVNIR_3685

Subsystem: Tryptophan metabolism